Cardiolipin Biosynthesis CL(8:0/12:0/13:0/25:0) (SMP0227031, PW228726)

Organism: Homo sapiens
Category: Metabolite Pathway / Metabolic

Reactions among these elements:
1. Dihydroxyacetone phosphate + NADH => Glycerol 3-phosphate + NAD; catalyst: Glycerol-3-phosphate dehydrogenase [NAD(+)], cytoplasmic (GPD1)
2. Octanoyl-CoA + Glycerol 3-phosphate => Coenzyme A + LysoPA(8:0/0:0); catalyst: Glycerol-3-phosphate acyltransferase (GPAM)
3. LysoPA(8:0/0:0) + Lauroyl-CoA => Coenzyme A + PA(8:0/12:0); catalyst: 1-Acyl-sn-glycerol-3-phosphate acyltransferase epsilon

Proteins:
Glycerol-3-phosphate dehydrogenase [NAD(+)], cytoplasmic (GPD1, P21695); 1-Acyl-sn-glycerol-3-phosphate acyltransferase epsilon (AGPAT5, Q9NUQ2); Phosphatidate cytidylyltransferase 2 (CDS2, O95674); CDP-diacylglycerol--glycerol-3-phosphate 3-phosphatidyltransferase, mitochondrial (PGS1, Q32NB8); Phosphatidylglycerophosphatase and protein-tyrosine phosphatase 1 (PTPMT1, Q8WUK0); Cardiolipin synthase (CRLS1, Q9UJA2); Glycerol-3-phosphate acyltransferase

Genes in the diagram:
GPAM

Metabolites:
Coenzyme A; Cytidine monophosphate; Cytidine triphosphate; Dihydroxyacetone phosphate; Glycerol 3-phosphate; Hydrogen Ion; Lauroyl-CoA; LysoPA(8:0/0:0); NAD; NADH; Octanoyl-CoA; PA(8:0/12:0); PG(16:0/16:0); Phosphate; Pyrophosphate; Water

Summary:
Cardiolipin (CL) is an important component of the inner mitochondrial membrane where it constitutes about 20% of the total lipid composition. It is essential for the optimal function of numerous enzymes that are involved in mitochondrial energy metabolism (Wikipedia). Cardiolipin biosynthesis occurs mainly in the mitochondria, but there also exists an alternative synthesis route for CDP-diacylglycerol that takes place in the endoplasmic reticulum. This second route may supplement this pathway. All membrane-localized enzymes are coloured dark green in the image. First, dihydroxyacetone phosphate (or glycerone phosphate) from glycolysis is used by the cytosolic enzyme glycerol-3-phosphate dehydrogenase [NAD(+)] to synthesize sn-glycerol 3-phosphate. Second, the mitochondrial outer membrane enzyme glycerol-3-phosphate acyltransferase esterifies an acyl-group to the sn-1 position of sn-glycerol 3-phosphate to form 1-acyl-sn-glycerol 3-phosphate (lysophosphatidic acid or LPA). Third, the enzyme 1-acyl-sn-glycerol-3-phosphate acyltransferase converts LPA into phosphatidic acid (PA or 1,2-diacyl-sn-glycerol 3-phosphate) by esterifying an acyl-group to the sn-2 position of the glycerol backbone. PA is then transferred to the inner mitochondrial membrane to continue cardiolipin synthesis. Fourth, magnesium-dependent phosphatidate cytidylyltransferase catalyzes the conversion of PA into CDP-diacylglycerol. Fifth, CDP-diacylglycerol--glycerol-3-phosphate 3-phosphatidyltransferase synthesizes phosphatidylglycerophosphate (PGP). Sixth, phosphatidylglycerophosphatase and protein-tyrosine phosphatase dephosphorylates PGP to form phosphatidylglycerol (PG). Last, cardiolipin synthase catalyzes the synthesis of cardiolipin by transferring a phosphatidyl group from a second CDP-diacylglycerol to PG. It requires a divalent metal cation cofactor.

References:
PMID 16678169, PMID 21173190, PMID 22409430, PMID 18238778, PMID 16460752, PMID 24549054, PMID 7772607, PMID 14702039, PMID 17974005